Cysteine and methionine metabolism in Pelagibacter sp. (strain IMCC9063)
Subsystem of Path2Models BMID000000140211, a genome-scale metabolic model of Pelagibacter sp. (strain IMCC9063). It holds 28 reactions and 30 genes.
The model assigns no subsystems; reactions are grouped by the KEGG pathway of their KEGG reaction, so a group may be only a fragment of its pathway. Arrows are two-way because the pipeline did not curate directions.

reaction | equation | compartment | EC | gene rule | PMID
MNXR861_i: ATP:L-aspartate 4-phosphotransferase | ATP + L-aspartate(1-) <-> 4-phosphonato-L-aspartic acid(2-) + ADP | intracellular | 2.7.2.4 | SAR11G3_00144 or MetaCyc_GHAA_151_MONOMER | -
MNXR832_i: L-Aspartate-4-semialdehyde:NADP+ oxidoreductase (phosphorylating) | H(+) + 4-phosphonato-L-aspartic acid(2-) + NADPH <-> L-aspartate 4-semialdehyde + NADP(+) + phosphate | intracellular | 1.2.1.11 | SAR11G3_00471 or MetaCyc_GHAA_480_MONOMER | -
MNXR3044_i: L-Homoserine:NAD+ oxidoreductase | H(+) + NADH(2-) + L-aspartate 4-semialdehyde <-> L-homoserine zwitterion + NAD(+) | intracellular | 1.1.1.3 | SAR11G3_01121 | -
MNXR3045_i: L-homoserine:NADP+ oxidoreductase | H(+) + L-aspartate 4-semialdehyde + NADPH <-> L-homoserine zwitterion + NADP(+) | intracellular | 1.1.1.3 | SAR11G3_01121 or MetaCyc_GHAA_1145_MONOMER | -
MNXR3046_i: Acetyl-CoA:L-homoserine O-acetyltransferase | CoA + O-acetyl-L-homoserine zwitterion <-> acetyl-CoA(4-) + L-homoserine zwitterion | intracellular | 2.3.1.31 | SAR11G3_00504 or MetaCyc_GHAA_513_MONOMER | -
MNXR4808_i: acetyl-CoA:L-serine O-acetyltransferase | CoA + O-acetyl-L-serine zwitterion <-> acetyl-CoA(4-) + L-serine | intracellular | 2.3.1.30 | - | -
MNXR55735_i: Methylthioadenosine methylthioribohydrolase | adenine + 5-S-methyl-5-thio-alpha-D-ribofuranose <-> 5'-S-methyl-5'-thioadenosine + H2O | intracellular | 3.2.2.16, 3.2.2.9 | SAR11G3_01357 or MetaCyc_GHAA_1391_MONOMER | -
MNXR4892_i: S-adenosylmethioninamine:putrescine 3-aminopropyltransferase | H(+) + spermidine(3+) + 5'-S-methyl-5'-thioadenosine <-> putrescine + S-adenosylmethioninaminium | intracellular | 2.5.1.16 | SAR11G3_01356 or MetaCyc_GHAA_1390_MONOMER | -
MNXR4895_i: S-adenosylmethioninamine:spermidine 3-aminopropyltransferase | H(+) + 5'-S-methyl-5'-thioadenosine + spermine(4+) <-> spermidine(3+) + S-adenosylmethioninaminium | intracellular | 2.5.1.16, 2.5.1.22 | SAR11G3_01356 | -
MNXR484_i: S-adenosyl-L-methionine carboxy-lyase [(5-deoxy-5-adenosyl)(3-aminopropyl)methylsulfonium-forming] | H(+) + S-adenosyl-L-methionine <-> CO(2) + S-adenosylmethioninaminium | intracellular | 4.1.1.50 | MetaCyc_GHAA_1390_MONOMER | -
MNXR579_i: S-Adenosyl-L-homocysteine homocysteinylribohydrolase | adenine + S-(5-deoxy-D-ribos-5-yl)-L-homocysteine zwitterion <-> S-adenosyl-L-homocysteine + H2O | intracellular | 3.2.2.9 | SAR11G3_01357 | -
MNXR578_i: S-Adenosyl-L-homocysteine hydrolase | S-adenosyl-L-homocysteine + H2O <-> homocysteine zwitterion + adenosine | intracellular | 3.3.1.1 | SAR11G3_00307 or MetaCyc_GHAA_315_MONOMER | -
MNXR32404_i: O4-succinyl-L-homoserine:hydrogen sulfide S-(3-amino-3-carboxypropyl)transferase | O-succinyl-L-homoserinate(1-) + hydrogen sulfide <-> homocysteine zwitterion + succinate(2-) | intracellular | 2.5.1.-, 2.5.1.48, 4.2.99.9 | SAR11G3_00778 | -
MNXR7613_i: 5-Methyltetrahydropteroyltri-L-glutamate:L-homocysteine S-methyltransferase | homocysteine zwitterion + 5-methyltetrahydropteroyltri-L-glutamate(4-) <-> tetrahydropteroyltri-L-glutamate(4-) + L-methionine zwitterion | intracellular | 2.1.1.14 | SAR11G3_00779 | -
MNXR3487_i: ATP:L-methionine S-adenosyltransferase | H2O + ATP + L-methionine zwitterion <-> diphosphate(3-) + S-adenosyl-L-methionine + phosphate | intracellular | 2.5.1.6 | SAR11G3_00344 or MetaCyc_GHAA_352_MONOMER | -
MNXR2929_i: S-Adenosyl-L-methionine:L-homocysteine S-methyltransferase | H(+) + S-adenosyl-L-homocysteine + L-methionine zwitterion <-> homocysteine zwitterion + S-adenosyl-L-methionine | intracellular | 2.1.1.-, 2.1.1.10 | SAR11G3_00779 | -
MNXR30666_i: O-acetyl-L-homoserine:hydrogen sulfide S-(3-amino-3-carboxypropyl)transferase | O-acetyl-L-homoserine zwitterion + hydrogen sulfide <-> homocysteine zwitterion + acetate | intracellular | 2.5.1.49, 4.2.99.10, 4.2.99.8 | SAR11G3_00271 or MetaCyc_GHAA_279_MONOMER or MetaCyc_GHAA_794_MONOMER | -
MNXR30965_i: O3-acetyl-L-serine:hydrogen-sulfide 2-amino-2-carboxyethyltransferase | acetate + L-cysteine zwitterion <-> O-acetyl-L-serine zwitterion + hydrogen sulfide | intracellular | 2.5.1.47, 2.5.1.49, 2.5.1.65, 4.2.99.8 | SAR11G3_01081 or MetaCyc_GHAA_1101_MONOMER | -
MNXR1354_i: O3-Acetyl-L-serine acetate-lyase (adding hydrogen sulfide) | H(+) + S-sulfo-L-cysteine + acetate <-> trioxidosulfanidosulfate(1-) + O-acetyl-L-serine zwitterion | intracellular | 2.5.1.47, 2.5.1.48 | MetaCyc_GHAA_1101_MONOMER | -
MNXR5885_i: 3-Mercaptopyruvate:cyanide sulfurtransferase | pyruvate + trioxidosulfanidosulfate(1-) <-> 3-mercaptopyruvate + HSO(3)(-) | intracellular | 2.8.1.2 | SAR11G3_00297 or SAR11G3_00783 | -
MNXR1357_i: L-cysteine:2-oxoglutarate aminotransferase | 2-oxoglutarate + L-cysteine zwitterion <-> 3-mercaptopyruvate + glutamate(1-) | intracellular | 2.6.1.1 | SAR11G3_00735 or SAR11G3_00999 | -
MNXR30967_i: L-Cysteine:2-oxoglutarate aminotransferase | 2-oxoglutarate + L-cysteine zwitterion <-> 3-mercaptopyruvate + L-glutamate | intracellular | 2.6.1.1, 2.6.1.3 | SAR11G3_00735 or SAR11G3_00999 | -
MNXR31786_i: L-cysteate:2-oxoglutarate aminotransferase | 2-oxoglutarate + L-cysteate(1-) <-> 3-sulfonatopyruvate(2-) + L-glutamate | intracellular | 2.6.1.1 | SAR11G3_00735 or SAR11G3_00999 or MetaCyc_GHAA_458_MONOMER or MetaCyc_GHAA_750_MONOMER or MetaCyc_GHAA_1017_MONOMER | -
MNXR54915_i: 3-sulfino-L-alanine:2-oxoglutarate aminotransferase | 2-oxoglutarate + 3-sulfino-L-alanine <-> 3-sulfinyl-pyruvate + L-glutamate | intracellular | 2.6.1.-, 2.6.1.1 | SAR11G3_00735 or SAR11G3_00999 | -
MNXR14935_i: O-acetyl-L-homoserine acetate-lyase (L-homocysteine forming) | H(+) + thioredoxin + trioxidosulfanidosulfate(1-) + O-acetyl-L-homoserine zwitterion <-> homocysteine zwitterion + thioredoxin disulfide + acetate + HSO(3)(-) | intracellular | 2.5.1.49 | SAR11G3_00271 | -
MNXR3495_i: 5-Methyltetrahydrofolate:L-homocysteine S-methyltransferase | L-methionine zwitterion + (6S)-5,6,7,8-tetrahydrofolate <-> homocysteine zwitterion + 5-methyltetrahydrofolate(2-) | intracellular | 2.1.1.13, 2.1.1.14 | SAR11G3_00779 | -
MNXR949_i: Trimethylaminoacetate:L-homosysteine S-methyltransferase | homocysteine zwitterion + betaine <-> N,N-dimethylglycine zwitterion + L-methionine zwitterion | intracellular | 2.1.1.5 | SAR11G3_00779 | -
MNXR3650_i: 5-Methylthio-5-deoxy-D-ribose-1-phosphate ketol-isomerase | S-methyl-5-thio-alpha-D-ribose 1-phosphate(2-) <-> S-methyl-5-thio-D-ribulose 1-phosphate(2-) | intracellular | 5.3.1.23 | - | -

Genes: SAR11G3_00144, MetaCyc_GHAA_151_MONOMER, SAR11G3_00471, MetaCyc_GHAA_480_MONOMER, SAR11G3_01121, MetaCyc_GHAA_1145_MONOMER, SAR11G3_00778, SAR11G3_01357, MetaCyc_GHAA_1391_MONOMER, SAR11G3_01356, MetaCyc_GHAA_1390_MONOMER, SAR11G3_00779, SAR11G3_00344, MetaCyc_GHAA_352_MONOMER, SAR11G3_00307, MetaCyc_GHAA_315_MONOMER, SAR11G3_01081, MetaCyc_GHAA_1101_MONOMER, SAR11G3_00735, SAR11G3_00999, MetaCyc_GHAA_458_MONOMER, MetaCyc_GHAA_750_MONOMER, MetaCyc_GHAA_1017_MONOMER, SAR11G3_00297, SAR11G3_00783, SAR11G3_00504, MetaCyc_GHAA_513_MONOMER, SAR11G3_00271, MetaCyc_GHAA_279_MONOMER, MetaCyc_GHAA_794_MONOMER